Zeatin biosynthesis in Corynebacterium diphtheriae (strain HC02)
Subsystem of Path2Models BMID000000141571, a genome-scale metabolic model of Corynebacterium diphtheriae (strain HC02). It holds 1 reaction and 1 gene.
The model assigns no subsystems; reactions are grouped by the KEGG pathway of their KEGG reaction, so a group may be only a fragment of its pathway. Arrows are two-way because the pipeline did not curate directions.

- Dimethylallyl diphosphate + polynucleotide <-> diphosphate(3-) + tRNA containing 6-isopentenyladenosine in the intracellular. delta2-isopentenyl-diphosphate:tRNA isopentenyltransferase (EC 2.5.1.75, 2.5.1.8), encoded by CDHC02_1342.